One subsystem of 1155766.14 (emmamglass/PATHGENN), a genome-scale metabolic model of Enterococcus faecium Aus0004: 4 reactions and 5 genes.
The model file names no subsystems; reactions are grouped by the subsystem or pathway that their identifiers have in BiGG, VMH, KEGG or MetaCyc, so a group may be only a fragment of its pathway.
Gene identifiers with a prefix, such as efc:EFAU004_00858, appear to be sequence matches in KEGG and can belong to other species.

1. D-Glutamine amidohydrolase, EC 3.5.1.2, 3.5.1.35, 3.5.1.38
   D-Glutamine + H2O → D-Glutamate + NH3  (cytosol)
   Genes: efc:EFAU004_00858

2. UDP-N-acetylmuramoyl-L-alanine:D-glutamate ligase(ADP-forming), EC 6.3.2.9
   UDP-N-acetylmuramoyl-L-alanine + ATP + D-Glutamate → UDP-N-acetylmuramoyl-L-alanyl-D-glutamate + ADP + Phosphate + H+  (cytosol)
   Genes: efc:EFAU004_00767

3. Glutamate Racemase, EC 5.1.1.3
   L-Glutamate ⇌ D-Glutamate  (cytosol)
   Genes: efc:EFAU004_01032

4. UDP-N-acetylmuramate:L-alanine ligase (ADP-forming), EC 6.3.2.8
   UDP-MurNAc + ATP + L-Alanine → ADP + Phosphate + H+ + UDP-N-acetylmuramoyl-L-alanine  (cytosol)
   Genes: efc:EFAU004_01553 or metz:METMT2_0819

Subsystem: D-Glutamine and D-glutamate metabolism